Cardiolipin Biosynthesis CL(18:1(11Z)/18:1(11Z)/18:3(9Z,12Z,15Z)/22:1(13Z)) (SMP0081766, PW082782)

Organism: Arabidopsis thaliana
Category: Metabolite Pathway / Metabolic

Description:
Cardiolipin (CL) is an important component of the inner mitochondrial membrane, and it is essential for the optimal function of numerous enzymes that are involved in mitochondrial energy metabolism (Wikipedia). Cardiolipin biosynthesis occurs mainly in the mitochondria. All membrane-localized enzymes are coloured dark green in the image. First, dihydroxyacetone phosphate (or glycerone phosphate) from glycolysis is used by the chloroplastic enzyme glycerol-3-phosphate dehydrogenase [NAD(+)] to synthesize sn-glycerol 3-phosphate. Second, the mitochondrial enzyme glycerol-3-phosphate acyltransferase esterifies an acyl-group to the sn-1 position of sn-glycerol 3-phosphate to form 1-acyl-sn-glycerol 3-phosphate (lysophosphatidic acid or LPA). Third, the enzyme 1-acyl-sn-glycerol-3-phosphate acyltransferase converts LPA into phosphatidic acid (PA or 1,2-diacyl-sn-glycerol 3-phosphate) by esterifying an acyl-group to the sn-2 position of the glycerol backbone. PA is then transferred to the inner mitochondrial membrane to continue cardiolipin synthesis. Fourth, magnesium-dependent phosphatidate cytidylyltransferase catalyzes the conversion of PA into CDP-diacylglycerol. Fifth, CDP-diacylglycerol--glycerol-3-phosphate 3-phosphatidyltransferase synthesizes phosphatidylglycerophosphate (PGP). Sixth, phosphatidylglycerophosphatase and protein-tyrosine phosphatase dephosphorylates PGP to form phosphatidylglycerol (PG). Last, cardiolipin synthase catalyzes the synthesis of cardiolipin by transferring a phosphatidyl group from a second CDP-diacylglycerol to PG. It requires a divalent metal cation cofactor.

Reactions:
1. NADH + Dihydroxyacetone phosphate + Hydrogen Ion => NAD + Glycerol 3-phosphate; enzyme: Glycerol-3-phosphate dehydrogenase [NAD(+)], chloroplastic (DHAPRD)
2. Glycerol 3-phosphate + cis-Vaccenoyl-CoA => Coenzyme A + LPA(18:1(11Z)/0:0); enzyme: glycerol-3-phosphate acyltransferase 1 (GPAT1)
3. LPA(18:1(11Z)/0:0) + cis-Vaccenoyl-CoA => Coenzyme A + PA(18:1(11Z)/18:1(11Z)); enzyme: 1-acyl-sn-glycerol-3-phosphate acyltransferase 3 (LPAT3)
4. Transport: PA(18:1(11Z)/18:1(11Z)) [Mitochondrial Outer Membrane] => PA(18:1(11Z)/18:1(11Z)) [Mitochondrial Inner Membrane]
5. Cytidine triphosphate + PA(18:1(11Z)/18:1(11Z)) => Pyrophosphate + CDP-DG(18:1(11Z)/18:1(11Z)); enzyme: Phosphatidate cytidylyltransferase 1 (CDS1); EC 2.7.7.41
6. CDP-DG(18:1(11Z)/18:1(11Z)) + Glycerol 3-phosphate => Cytidine monophosphate + PGP(18:1(11Z)/18:1(11Z)); enzyme: CDP-diacylglycerol--glycerol-3-phosphate 3-phosphatidyltransferase 1, chloroplastic (PGP1); EC 2.7.8.5
7. Water + PGP(18:1(11Z)/18:1(11Z)) => Phosphate + PG(18:1(11Z)/18:1(11Z)); enzyme: Putative dual specificity protein phosphatase DSP8 (AT2G35680)
8. CDP-DG(18:3(9Z,12Z,15Z)/22:1(13Z)) + PG(18:1(11Z)/18:1(11Z)) => Cytidine monophosphate + CL(18:1(11Z)/18:1(11Z)/18:3(9Z,12Z,15Z)/22:1(13Z)); enzyme: Cardiolipin synthase (CMP-forming), mitochondrial (CLS)

Linked pathways:
Glycolysis via Dihydroxyacetone phosphate

Proteins:
Cardiolipin synthase (CMP-forming), mitochondrial (CLS, Q93YW7); Phosphatidate cytidylyltransferase 1 (CDS1, O04928); 1-acyl-sn-glycerol-3-phosphate acyltransferase 3 (LPAT3, Q9SYC8); Putative dual specificity protein phosphatase DSP8 (AT2G35680, Q9ZQP1); glycerol-3-phosphate acyltransferase 1 (GPAT1, Q9SHJ5); CDP-diacylglycerol--glycerol-3-phosphate 3-phosphatidyltransferase 1, chloroplastic (PGP1, O80952); Glycerol-3-phosphate dehydrogenase [NAD(+)] 1, chloroplastic (DHAPRD, Q9SCX9)

Metabolites:
CDP-DG(18:1(11Z)/18:1(11Z)); CDP-DG(18:3(9Z,12Z,15Z)/22:1(13Z)); CL(18:1(11Z)/18:1(11Z)/18:3(9Z,12Z,15Z)/22:1(13Z)); Coenzyme A; Cytidine monophosphate; Cytidine triphosphate; Dihydroxyacetone phosphate; Glycerol 3-phosphate; Hydrogen Ion; LPA(18:1(11Z)/0:0); NAD; NADH; PA(18:1(11Z)/18:1(11Z)); PG(18:1(11Z)/18:1(11Z)); PGP(18:1(11Z)/18:1(11Z)); Phosphate; Pyrophosphate; Water; cis-Vaccenoyl-CoA

References:
PMID 22409430, PMID 22303259, PMID 9628582, PMID 27862469, PMID 14593172, PMID 12897259, PMID 11130712, PMID 14993207, PMID 9085581, PMID 12068104, PMID 10617197